akk_GCF_018847135.1 (Zhangjyfree/fast-mic-manuscript): L-arginine degradation IX (arginine:pyruvate transaminase pathway)
Organism: an organism or community that the file does not name
3 reactions and 2 genes.

reaction | equation | compartment | EC | gene rule | PMID
4-Guanidinobutanoate amidinohydrolase | H2O + 4-Guanidinobutanoate -> GABA + Urea | cytosol | 3.5.3.7 | - | -
L-arginine:pyruvate aminotransferase | Pyruvate + L-Arginine <-> L-Alanine + 2-Oxo-5-guanidinopentanoate | cytosol | 2.6.1.84 | NZ_CP072025_1_1762 or NZ_CP072025_1_2032 | -
L-Arginine pyruvate transaminase | Pyruvate + L-Arginine <-> L-Alanine + 2-Oxoarginine | cytosol | 2.6.1.84 | NZ_CP072025_1_1762 or NZ_CP072025_1_2032 | -